Phenylalanine, tyrosine and tryptophan biosynthesis in Bifidobacterium pseudocatenulatum
Subsystem of 28026.0 (lanl/friendlyNets), a genome-scale metabolic model of Bifidobacterium pseudocatenulatum. It holds 19 reactions and 16 genes.
The model file names no subsystems; reactions are grouped by the subsystem or pathway that their identifiers have in BiGG, VMH, KEGG or MetaCyc, so a group may be only a fragment of its pathway.

- Pretyrosine + NADP → L-Tyrosine + NADPH + CO2 in the cytosol. L-arogenate:NADP+ oxidoreductase (EC 1.3.1.78, 1.3.1.79), encoded by QTL82558.1.
- Shikimate + ATP → 3-phosphoshikimate + ADP + H+ in the cytosol. ATP:shikimate 3-phosphotransferase (EC 2.7.1.71), encoded by QTL82506.1.
- Phosphoenolpyruvate + 3-phosphoshikimate ⇌ Phosphate + 5-O--1-Carboxyvinyl-3-phosphoshikimate in the cytosol. Phosphoenolpyruvate:3-phosphoshikimate 5-O-(1-carboxyvinyl)-transferase (EC 2.5.1.19), encoded by QTL82270.1.
- 5-O--1-Carboxyvinyl-3-phosphoshikimate → Phosphate + Chorismate in the cytosol. 5-O-(1-Carboxyvinyl)-3-phosphoshikimate phosphate-lyase (chorismate-forming) (EC 4.2.3.5), encoded by QTL82289.1.
- L-Glutamine + Chorismate → Anthranilate + Pyruvate + L-Glutamate + H+ in the cytosol. Chorismate pyruvate-lyase (amino-accepting) (EC 4.1.3.27), encoded by QTL80904.1 and QTL82446.1.
- Anthranilate + PRPP → PPi + H+ + N-5-phosphoribosyl-anthranilate in the cytosol. N-(5-Phospho-D-ribosyl)anthranilate:pyrophosphate phosphoribosyl-transferase (EC 2.4.2.18), encoded by QTL81110.1.
- N-5-phosphoribosyl-anthranilate ⇌ 1-(2-carboxyphenylamino)-1-deoxyribulose 5-phosphate in the cytosol. N-(5-Phospho-beta-D-ribosyl)anthranilate ketol-isomerase (EC 5.3.1.24), encoded by QTL82081.1.
- H+ + 1-(2-carboxyphenylamino)-1-deoxyribulose 5-phosphate → H2O + CO2 + Indoleglycerol phosphate in the cytosol. 1-(2-Carboxyphenylamino)-1-deoxy-D-ribulose-5-phosphate carboxy-lyase(cyclizing) (EC 4.1.1.48), encoded by QTL80903.1.
- Indoleglycerol phosphate ⇌ Glyceraldehyde3-phosphate + indol in the cytosol. (1S,2R)-1-C-(indol-3-yl)glycerol 3-phosphate D-glyceraldehyde-3-phosphate-lyase (EC 4.1.2.8, 4.2.1.20), encoded by QTL80903.1 and QTL80902.1.
- L-Serine + indol → L-Tryptophan + H2O in the cytosol. L-serine hydro-lyase (adding indole; L-tryptophan-forming) (EC 4.2.1.122, 4.2.1.20), encoded by QTL80903.1 and QTL80902.1.
- Chorismate → Prephenate in the cytosol. Chorismate pyruvatemutase (EC 5.4.99.5), encoded by QTL81434.1 or QTL81145.1.
- Prephenate + NAD → p-hydroxyphenylpyruvate + NADH + CO2 in the cytosol. Prephenate:NAD+ oxidoreductase(decarboxylating) (EC 1.3.1.12), encoded by QTL82270.1.
- H+ + Prephenate → Phenylpyruvate + H2O + CO2 in the cytosol. prephenate hydro-lyase (decarboxylating; phenylpyruvate-forming) (EC 4.2.1.51, 4.2.1.91), encoded by QTL81434.1 or QTL81145.1.
- NH3 + Chorismate → H2O + Pyruvate + H+ + Anthranilate in the cytosol. chorismate pyruvate-lyase (amino-accepting; anthranilate-forming) (EC 4.1.3.27), encoded by QTL80904.1 and QTL82446.1.
- NADP + Shikimate ⇌ 3-Dehydroshikimate + NADPH + H+ in the cytosol. Shikimate:NADP+ 3-oxidoreductase (EC 1.1.1.25, 1.1.1.282), encoded by QTL80855.1.
- H2O + Phosphoenolpyruvate + D-Erythrose4-phosphate → Phosphate + DAHP in the cytosol. Phosphoenolpyruvate:D-erythrose-4-phosphate C-(1-carboxyvinyl)transferase (phosphate hydrolysing, 2-carboxy-2-oxoethyl-forming) (EC 2.5.1.54, 4.1.2.15), encoded by QTL82469.1 or QTL81845.1.
- DAHP → 5-Dehydroquinate + Phosphate in the cytosol. 2-Dehydro-3-deoxy-D-arabino-heptonate 7-phosphate phosphate-lyase (cyclyzing) (EC 4.2.3.4), encoded by QTL82506.1.
- 5-Dehydroquinate → H2O + 3-Dehydroshikimate in the cytosol. 3-Dehydroquinate hydro-lyase (EC 4.2.1.10), encoded by QTL82290.1.
- NAD + Pretyrosine → NADH + CO2 + L-Tyrosine in the cytosol. L-arogenate:NAD+ oxidoreductase (EC 1.3.1.43, 1.3.1.79), encoded by QTL82558.1.

Genes: QTL80903.1, QTL80902.1, QTL82558.1, QTL82506.1, QTL82270.1, QTL80904.1, QTL82446.1, QTL81434.1, QTL81145.1, QTL80855.1, QTL82289.1, QTL82081.1, QTL81110.1, QTL82290.1, QTL82469.1, QTL81845.1